model_alt (HerbertYao/algal-pcFBA): Reactions with no subsystem (part 21 of 25)
Organism: Chlamydomonas reinhardtii
8829 reactions and 77 genes.

7402. cplxForm_x(1300)
   protein_Cre15.g637761 -> cplx_x(1300)  (cytosol)

7403. enzymeForm_FA160COAabcp_cplx_x(1300)
   0.89404 cplx_x(1300) -> enzyme_FA160COAabcp  (cytosol)

7404. enzymeForm_FA160COAabcp_rev_cplx_x(1300)
   0.89404 cplx_x(1300) -> enzyme_FA160COAabcp_rev  (cytosol)

7405. cplxForm_x(1301)
   protein_Cre18.g748947 -> cplx_x(1301)  (cytosol)

7406. enzymeForm_UDPGALtg_cplx_x(1301)
   1.62764 cplx_x(1301) -> enzyme_UDPGALtg  (cytosol)

7407. enzymeForm_UDPGALtg_rev_cplx_x(1301)
   1.62764 cplx_x(1301) -> enzyme_UDPGALtg_rev  (cytosol)

7408. cplxForm_x(1302)
   protein_Cre16.g690319 -> cplx_x(1302)  (cytosol)

7409. enzymeForm_ADNtm_cplx_x(1302)
   1.24883 cplx_x(1302) -> enzyme_ADNtm  (cytosol)

7410. enzymeForm_ADNtm_rev_cplx_x(1302)
   1.24883 cplx_x(1302) -> enzyme_ADNtm_rev  (cytosol)

7411. cplxForm_x(1303)
   protein_Cre16.g672650 -> cplx_x(1303)  (cytosol)

7412. enzymeForm_AKGCITtm_cplx_x(1303)
   1.94134 cplx_x(1303) -> enzyme_AKGCITtm  (cytosol)

7413. enzymeForm_AKGCITtm_rev_cplx_x(1303)
   1.94134 cplx_x(1303) -> enzyme_AKGCITtm_rev  (cytosol)

7414. enzymeForm_AKGICITtm_cplx_x(1303)
   1.94134 cplx_x(1303) -> enzyme_AKGICITtm  (cytosol)

7415. enzymeForm_AKGICITtm_rev_cplx_x(1303)
   1.94134 cplx_x(1303) -> enzyme_AKGICITtm_rev  (cytosol)

7416. enzymeForm_CITICITtm_cplx_x(1303)
   1.94134 cplx_x(1303) -> enzyme_CITICITtm  (cytosol)

7417. enzymeForm_CITICITtm_rev_cplx_x(1303)
   1.94134 cplx_x(1303) -> enzyme_CITICITtm_rev  (cytosol)

7418. enzymeForm_MALAKGtm_cplx_x(1303)
   1.94134 cplx_x(1303) -> enzyme_MALAKGtm  (cytosol)

7419. enzymeForm_MALAKGtm_rev_cplx_x(1303)
   1.94134 cplx_x(1303) -> enzyme_MALAKGtm_rev  (cytosol)

7420. enzymeForm_MALCITtm_cplx_x(1303)
   1.94134 cplx_x(1303) -> enzyme_MALCITtm  (cytosol)

7421. enzymeForm_MALCITtm_rev_cplx_x(1303)
   1.94134 cplx_x(1303) -> enzyme_MALCITtm_rev  (cytosol)

7422. enzymeForm_MALICITtm_cplx_x(1303)
   1.94134 cplx_x(1303) -> enzyme_MALICITtm  (cytosol)

7423. enzymeForm_MALICITtm_rev_cplx_x(1303)
   1.94134 cplx_x(1303) -> enzyme_MALICITtm_rev  (cytosol)

7424. enzymeForm_MALOAAtm_cplx_x(1303)
   1.94134 cplx_x(1303) -> enzyme_MALOAAtm  (cytosol)

7425. enzymeForm_MALOAAtm_rev_cplx_x(1303)
   1.94134 cplx_x(1303) -> enzyme_MALOAAtm_rev  (cytosol)

7426. enzymeForm_OAAAKGtm_cplx_x(1303)
   1.94134 cplx_x(1303) -> enzyme_OAAAKGtm  (cytosol)

7427. enzymeForm_OAAAKGtm_rev_cplx_x(1303)
   1.94134 cplx_x(1303) -> enzyme_OAAAKGtm_rev  (cytosol)

7428. enzymeForm_OAACITtm_cplx_x(1303)
   1.94134 cplx_x(1303) -> enzyme_OAACITtm  (cytosol)

7429. enzymeForm_OAACITtm_rev_cplx_x(1303)
   1.94134 cplx_x(1303) -> enzyme_OAACITtm_rev  (cytosol)

7430. enzymeForm_OAAICITtm_cplx_x(1303)
   1.94134 cplx_x(1303) -> enzyme_OAAICITtm  (cytosol)

7431. enzymeForm_OAAICITtm_rev_cplx_x(1303)
   1.94134 cplx_x(1303) -> enzyme_OAAICITtm_rev  (cytosol)

7432. cplxForm_x(1304)
   protein_Cre09.g389356 -> cplx_x(1304)  (cytosol)

7433. enzymeForm_ALLTNtm_cplx_x(1304)
   1.1096 cplx_x(1304) -> enzyme_ALLTNtm  (cytosol)

7434. enzymeForm_ALLTNtm_rev_cplx_x(1304)
   1.1096 cplx_x(1304) -> enzyme_ALLTNtm_rev  (cytosol)

7435. cplxForm_x(1305)
   protein_Cre03.g200543 -> cplx_x(1305)  (cytosol)

7436. enzymeForm_DATPtm_cplx_x(1305)
   1.4689 cplx_x(1305) -> enzyme_DATPtm  (cytosol)

7437. enzymeForm_DATPtm_rev_cplx_x(1305)
   1.4689 cplx_x(1305) -> enzyme_DATPtm_rev  (cytosol)

7438. enzymeForm_DCTPtm_cplx_x(1305)
   1.4689 cplx_x(1305) -> enzyme_DCTPtm  (cytosol)

7439. enzymeForm_DCTPtm_rev_cplx_x(1305)
   1.4689 cplx_x(1305) -> enzyme_DCTPtm_rev  (cytosol)

7440. enzymeForm_DGTPtm_cplx_x(1305)
   1.4689 cplx_x(1305) -> enzyme_DGTPtm  (cytosol)

7441. enzymeForm_DGTPtm_rev_cplx_x(1305)
   1.4689 cplx_x(1305) -> enzyme_DGTPtm_rev  (cytosol)

7442. enzymeForm_DTTPtm_cplx_x(1305)
   1.4689 cplx_x(1305) -> enzyme_DTTPtm  (cytosol)

7443. enzymeForm_DTTPtm_rev_cplx_x(1305)
   1.4689 cplx_x(1305) -> enzyme_DTTPtm_rev  (cytosol)

7444. cplxForm_x(1306)
   protein_Cre17.g747797 -> cplx_x(1306)  (cytosol)

7445. enzymeForm_ORNtm_cplx_x(1306)
   1.67463 cplx_x(1306) -> enzyme_ORNtm  (cytosol)

7446. enzymeForm_ORNtm_rev_cplx_x(1306)
   1.67463 cplx_x(1306) -> enzyme_ORNtm_rev  (cytosol)

7447. cplxForm_x(1307)
   protein_Cre03.g172300 -> cplx_x(1307)  (cytosol)

7448. enzymeForm_PIcm_cplx_x(1307)
   1.61147 cplx_x(1307) -> enzyme_PIcm  (cytosol)

7449. enzymeForm_PIcm_rev_cplx_x(1307)
   1.61147 cplx_x(1307) -> enzyme_PIcm_rev  (cytosol)

7450. enzymeForm_PItn_cplx_x(1307)
   1.61147 cplx_x(1307) -> enzyme_PItn  (cytosol)

7451. enzymeForm_PItn_rev_cplx_x(1307)
   1.61147 cplx_x(1307) -> enzyme_PItn_rev  (cytosol)

7452. cplxForm_x(1310)
   protein_Cre16.g676757 -> cplx_x(1310)  (cytosol)

7453. enzymeForm_PINA1tm_cplx_x(1310)
   0.60427 cplx_x(1310) -> enzyme_PINA1tm  (cytosol)

7454. enzymeForm_PINA1tm_rev_cplx_x(1310)
   0.60427 cplx_x(1310) -> enzyme_PINA1tm_rev  (cytosol)

7455. cplxForm_x(1308)
   protein_Cre07.g325740 -> cplx_x(1308)  (cytosol)

7456. enzymeForm_PINA1tm_cplx_x(1308)
   1.00575 cplx_x(1308) -> enzyme_PINA1tm  (cytosol)

7457. enzymeForm_PINA1tm_rev_cplx_x(1308)
   1.00575 cplx_x(1308) -> enzyme_PINA1tm_rev  (cytosol)

7458. cplxForm_x(1309)
   protein_Cre07.g325741 -> cplx_x(1309)  (cytosol)

7459. enzymeForm_PINA1tm_cplx_x(1309)
   1.00667 cplx_x(1309) -> enzyme_PINA1tm  (cytosol)

7460. enzymeForm_PINA1tm_rev_cplx_x(1309)
   1.00667 cplx_x(1309) -> enzyme_PINA1tm_rev  (cytosol)

7461. cplxForm_x(1311)
   protein_Cre06.g273200 -> cplx_x(1311)  (cytosol)

7462. enzymeForm_PRONA1tm_cplx_x(1311)
   1.10005 cplx_x(1311) -> enzyme_PRONA1tm  (cytosol)

7463. enzymeForm_PRONA1tm_rev_cplx_x(1311)
   1.10005 cplx_x(1311) -> enzyme_PRONA1tm_rev  (cytosol)

7464. enzymeForm_PROtm_cplx_x(1311)
   1.10005 cplx_x(1311) -> enzyme_PROtm  (cytosol)

7465. enzymeForm_PROtm_rev_cplx_x(1311)
   1.10005 cplx_x(1311) -> enzyme_PROtm_rev  (cytosol)

7466. cplxForm_x(1312)
   protein_Cre06.g260200 -> cplx_x(1312)  (cytosol)

7467. enzymeForm_SUCFUMtmr_cplx_x(1312)
   1.73488 cplx_x(1312) -> enzyme_SUCFUMtmr  (cytosol)

7468. enzymeForm_SUCFUMtmr_rev_cplx_x(1312)
   1.73488 cplx_x(1312) -> enzyme_SUCFUMtmr_rev  (cytosol)

7469. cplxForm_x(1313)
   protein_Cre06.g307300 -> cplx_x(1313)  (cytosol)

7470. enzymeForm_ATP_3h_tm_cplx_x(1313)
   1.32178 cplx_x(1313) -> enzyme_ATP_3h_tm  (cytosol)

7471. enzymeForm_ATP_3h_tm_rev_cplx_x(1313)
   1.32178 cplx_x(1313) -> enzyme_ATP_3h_tm_rev  (cytosol)

7472. cplxForm_x(1314)
   protein_Cre09.g386650 -> cplx_x(1314)  (cytosol)

7473. enzymeForm_ATP_3h_tm_cplx_x(1314)
   1.75052 cplx_x(1314) -> enzyme_ATP_3h_tm  (cytosol)

7474. enzymeForm_ATP_3h_tm_rev_cplx_x(1314)
   1.75052 cplx_x(1314) -> enzyme_ATP_3h_tm_rev  (cytosol)

7475. cplxForm_x(1315)
   protein_Cre09.g394800 -> cplx_x(1315)  (cytosol)

7476. enzymeForm_ATP_3h_tm_cplx_x(1315)
   1.31171 cplx_x(1315) -> enzyme_ATP_3h_tm  (cytosol)

7477. enzymeForm_ATP_3h_tm_rev_cplx_x(1315)
   1.31171 cplx_x(1315) -> enzyme_ATP_3h_tm_rev  (cytosol)

7478. cplxForm_x(673)x(667)
   protein_Cre10.g419050 + protein_Cre17.g698000 -> cplx_x(673)x(667)  (cytosol)

7479. enzymeForm_NA1ATPasem_cplx_x(673)x(667)
   0.591056 cplx_x(673)x(667) -> enzyme_NA1ATPasem  (cytosol)

7480. enzymeForm_NA1ATPasem_rev_cplx_x(673)x(667)
   0.591056 cplx_x(673)x(667) -> enzyme_NA1ATPasem_rev  (cytosol)

7481. cplxForm_x(673)x(661)
   protein_Cre02.g116750 + protein_Cre17.g698000 -> cplx_x(673)x(661)  (cytosol)

7482. enzymeForm_NA1ATPasem_cplx_x(673)x(661)
   0.659012 cplx_x(673)x(661) -> enzyme_NA1ATPasem  (cytosol)

7483. enzymeForm_NA1ATPasem_rev_cplx_x(673)x(661)
   0.659012 cplx_x(673)x(661) -> enzyme_NA1ATPasem_rev  (cytosol)

7484. cplxForm_x(1238)x(1316)
   protein_Cre06.g257000 + protein_Cre14.g616900 -> cplx_x(1238)x(1316)  (cytosol)

7485. enzymeForm_TSULtm_cplx_x(1238)x(1316)
   0.908527 cplx_x(1238)x(1316) -> enzyme_TSULtm  (cytosol)

7486. enzymeForm_TSULtm_rev_cplx_x(1238)x(1316)
   0.908527 cplx_x(1238)x(1316) -> enzyme_TSULtm_rev  (cytosol)

7487. cplxForm_x(1317)
   protein_Cre16.g673000 -> cplx_x(1317)  (cytosol)

7488. enzymeForm_UDPGtni_cplx_x(1317)
   1.08813 cplx_x(1317) -> enzyme_UDPGtni  (cytosol)

7489. enzymeForm_UDPGtni_rev_cplx_x(1317)
   1.08813 cplx_x(1317) -> enzyme_UDPGtni_rev  (cytosol)

7490. cplxForm_x(1318)
   protein_Cre17.g710200 -> cplx_x(1318)  (cytosol)

7491. enzymeForm_TRP23OR_cplx_x(1318)
   1.24412 cplx_x(1318) -> enzyme_TRP23OR  (cytosol)

7492. enzymeForm_TRP23OR_rev_cplx_x(1318)
   1.24412 cplx_x(1318) -> enzyme_TRP23OR_rev  (cytosol)

7493. cplxForm_x(1319)
   protein_Cre17.g713700 -> cplx_x(1319)  (cytosol)

7494. enzymeForm_TRP23OR_cplx_x(1319)
   1.05351 cplx_x(1319) -> enzyme_TRP23OR  (cytosol)

7495. enzymeForm_TRP23OR_rev_cplx_x(1319)
   1.05351 cplx_x(1319) -> enzyme_TRP23OR_rev  (cytosol)

7496. cplxForm_x(1320)
   protein_Cre17.g700100 -> cplx_x(1320)  (cytosol)

7497. enzymeForm_34HPPYRI_cplx_x(1320)
   3.75197 cplx_x(1320) -> enzyme_34HPPYRI  (cytosol)

7498. enzymeForm_34HPPYRI_rev_cplx_x(1320)
   3.75197 cplx_x(1320) -> enzyme_34HPPYRI_rev  (cytosol)

7499. cplxForm_x(1321)
   protein_Cre17.g732802 -> cplx_x(1321)  (cytosol)

7500. enzymeForm_FAA_cplx_x(1321)
   1.29272 cplx_x(1321) -> enzyme_FAA  (cytosol)

7501. enzymeForm_FAA_rev_cplx_x(1321)
   1.29272 cplx_x(1321) -> enzyme_FAA_rev  (cytosol)

7502. cplxForm_x(1322)
   protein_Cre02.g091200 -> cplx_x(1322)  (cytosol)

7503. enzymeForm_HGDO_cplx_x(1322)
   1.2119 cplx_x(1322) -> enzyme_HGDO  (cytosol)

7504. enzymeForm_HGDO_rev_cplx_x(1322)
   1.2119 cplx_x(1322) -> enzyme_HGDO_rev  (cytosol)

7505. cplxForm_x(1323)
   protein_Cre09.g398993 -> cplx_x(1323)  (cytosol)

7506. enzymeForm_HPPD_cplx_x(1323)
   1.35054 cplx_x(1323) -> enzyme_HPPD  (cytosol)

7507. enzymeForm_HPPD_rev_cplx_x(1323)
   1.35054 cplx_x(1323) -> enzyme_HPPD_rev  (cytosol)

7508. cplxForm_x(1324)
   protein_Cre09.g399030 -> cplx_x(1324)  (cytosol)

7509. enzymeForm_HPPD_cplx_x(1324)
   1.3544 cplx_x(1324) -> enzyme_HPPD  (cytosol)

7510. enzymeForm_HPPD_rev_cplx_x(1324)
   1.3544 cplx_x(1324) -> enzyme_HPPD_rev  (cytosol)

7511. cplxForm_x(1325)
   protein_Cre11.g467690 -> cplx_x(1325)  (cytosol)

7512. enzymeForm_MAAI_cplx_x(1325)
   1.78135 cplx_x(1325) -> enzyme_MAAI  (cytosol)

7513. enzymeForm_MAAI_rev_cplx_x(1325)
   1.78135 cplx_x(1325) -> enzyme_MAAI_rev  (cytosol)

7514. enzymeForm_MAAIn_cplx_x(1325)
   1.78135 cplx_x(1325) -> enzyme_MAAIn  (cytosol)

7515. enzymeForm_MAAIn_rev_cplx_x(1325)
   1.78135 cplx_x(1325) -> enzyme_MAAIn_rev  (cytosol)

7516. cplxForm_x(1326)
   protein_Cre08.g360100 -> cplx_x(1326)  (cytosol)

7517. enzymeForm_ALPH_cplx_x(1326)
   1.22043 cplx_x(1326) -> enzyme_ALPH  (cytosol)

7518. enzymeForm_ALPH_rev_cplx_x(1326)
   1.22043 cplx_x(1326) -> enzyme_ALPH_rev  (cytosol)

7519. enzymeForm_ALPHm_cplx_x(1326)
   1.22043 cplx_x(1326) -> enzyme_ALPHm  (cytosol)

7520. enzymeForm_ALPHm_rev_cplx_x(1326)
   1.22043 cplx_x(1326) -> enzyme_ALPHm_rev  (cytosol)

7521. cplxForm_x(1327)x(1328)
   protein_Cre01.g004500 + protein_Cre06.g252650 -> cplx_x(1327)x(1328)  (cytosol)

7522. enzymeForm_IMDHT_cplx_x(1327)x(1328)
   0.945799 cplx_x(1327)x(1328) -> enzyme_IMDHT  (cytosol)

7523. enzymeForm_IMDHT_rev_cplx_x(1327)x(1328)
   0.945799 cplx_x(1327)x(1328) -> enzyme_IMDHT_rev  (cytosol)

7524. enzymeForm_IMDHT_3c2hmp_cplx_x(1327)x(1328)
   0.945799 cplx_x(1327)x(1328) -> enzyme_IMDHT_3c2hmp  (cytosol)

7525. enzymeForm_IMDHT_3c2hmp_rev_cplx_x(1327)x(1328)
   0.945799 cplx_x(1327)x(1328) -> enzyme_IMDHT_3c2hmp_rev  (cytosol)

7526. cplxForm_x(1330)
   protein_Cre16.g651750 -> cplx_x(1330)  (cytosol)

7527. enzymeForm_ILETL_cplx_x(1330)
   0.633567 cplx_x(1330) -> enzyme_ILETL  (cytosol)

7528. enzymeForm_ILETL_rev_cplx_x(1330)
   0.633567 cplx_x(1330) -> enzyme_ILETL_rev  (cytosol)

7529. cplxForm_x(1329)
   protein_Cre16.g651650 -> cplx_x(1329)  (cytosol)

7530. enzymeForm_ILETL_cplx_x(1329)
   2.10159 cplx_x(1329) -> enzyme_ILETL  (cytosol)

7531. enzymeForm_ILETL_rev_cplx_x(1329)
   2.10159 cplx_x(1329) -> enzyme_ILETL_rev  (cytosol)

7532. cplxForm_x(1331)
   protein_Cre07.g325400 -> cplx_x(1331)  (cytosol)

7533. enzymeForm_IMDH_cplx_x(1331)
   1.45731 cplx_x(1331) -> enzyme_IMDH  (cytosol)

7534. enzymeForm_IMDH_rev_cplx_x(1331)
   1.45731 cplx_x(1331) -> enzyme_IMDH_rev  (cytosol)

7535. cplxForm_x(1056)
   protein_Cre06.g258733 -> cplx_x(1056)  (cytosol)

7536. enzymeForm_IPMS_cplx_x(1056)
   0.967938 cplx_x(1056) -> enzyme_IPMS  (cytosol)

7537. enzymeForm_IPMS_rev_cplx_x(1056)
   0.967938 cplx_x(1056) -> enzyme_IPMS_rev  (cytosol)

7538. cplxForm_x(1333)
   protein_Cre13.g578451 -> cplx_x(1333)  (cytosol)

7539. enzymeForm_LEUTL_cplx_x(1333)
   0.7418 cplx_x(1333) -> enzyme_LEUTL  (cytosol)

7540. enzymeForm_LEUTL_rev_cplx_x(1333)
   0.7418 cplx_x(1333) -> enzyme_LEUTL_rev  (cytosol)

7541. cplxForm_x(1332)
   protein_Cre06.g293582 -> cplx_x(1332)  (cytosol)

7542. enzymeForm_LEUTL_cplx_x(1332)
   1.25136 cplx_x(1332) -> enzyme_LEUTL  (cytosol)

7543. enzymeForm_LEUTL_rev_cplx_x(1332)
   1.25136 cplx_x(1332) -> enzyme_LEUTL_rev  (cytosol)

7544. cplxForm_x(1335)
   protein_Cre12.g537100 -> cplx_x(1335)  (cytosol)

7545. enzymeForm_VALTL_cplx_x(1335)
   0.594461 cplx_x(1335) -> enzyme_VALTL  (cytosol)

7546. enzymeForm_VALTL_rev_cplx_x(1335)
   0.594461 cplx_x(1335) -> enzyme_VALTL_rev  (cytosol)

7547. cplxForm_x(1334)
   protein_Cre07.g350500 -> cplx_x(1334)  (cytosol)

7548. enzymeForm_VALTL_cplx_x(1334)
   0.729897 cplx_x(1334) -> enzyme_VALTL  (cytosol)

7549. enzymeForm_VALTL_rev_cplx_x(1334)
   0.729897 cplx_x(1334) -> enzyme_VALTL_rev  (cytosol)

7550. cplxForm_x(1336)
   protein_Cre16.g689871 -> cplx_x(1336)  (cytosol)

7551. enzymeForm_ILETLm_cplx_x(1336)
   0.69393 cplx_x(1336) -> enzyme_ILETLm  (cytosol)

7552. enzymeForm_ILETLm_rev_cplx_x(1336)
   0.69393 cplx_x(1336) -> enzyme_ILETLm_rev  (cytosol)

7553. cplxForm_x(1338)
   protein_Cre16.g684550 -> cplx_x(1338)  (cytosol)

7554. enzymeForm_HMNO_cplx_x(1338)
   2.7237 cplx_x(1338) -> enzyme_HMNO  (cytosol)

7555. enzymeForm_HMNO_rev_cplx_x(1338)
   2.7237 cplx_x(1338) -> enzyme_HMNO_rev  (cytosol)

7556. cplxForm_x(1337)
   protein_Cre14.g630859 -> cplx_x(1337)  (cytosol)

7557. enzymeForm_HMNO_cplx_x(1337)
   1.51184 cplx_x(1337) -> enzyme_HMNO  (cytosol)

7558. enzymeForm_HMNO_rev_cplx_x(1337)
   1.51184 cplx_x(1337) -> enzyme_HMNO_rev  (cytosol)

7559. cplxForm_x(1339)
   protein_Cre04.g228350 -> cplx_x(1339)  (cytosol)

7560. enzymeForm_DHRT_2mbcoa_cplx_x(1339)
   1.10604 cplx_x(1339) -> enzyme_DHRT_2mbcoa  (cytosol)

7561. enzymeForm_DHRT_2mbcoa_rev_cplx_x(1339)
   1.10604 cplx_x(1339) -> enzyme_DHRT_2mbcoa_rev  (cytosol)

7562. enzymeForm_DHRT_ibcoa_cplx_x(1339)
   1.10604 cplx_x(1339) -> enzyme_DHRT_ibcoa  (cytosol)

7563. enzymeForm_DHRT_ibcoa_rev_cplx_x(1339)
   1.10604 cplx_x(1339) -> enzyme_DHRT_ibcoa_rev  (cytosol)

7564. enzymeForm_DHRT_ivcoa_cplx_x(1339)
   1.10604 cplx_x(1339) -> enzyme_DHRT_ivcoa  (cytosol)

7565. enzymeForm_DHRT_ivcoa_rev_cplx_x(1339)
   1.10604 cplx_x(1339) -> enzyme_DHRT_ivcoa_rev  (cytosol)

7566. enzymeForm_OIVD3m_cplx_x(1339)
   1.10604 cplx_x(1339) -> enzyme_OIVD3m  (cytosol)

7567. enzymeForm_OIVD3m_rev_cplx_x(1339)
   1.10604 cplx_x(1339) -> enzyme_OIVD3m_rev  (cytosol)

7568. cplxForm_x(1340)
   protein_Cre12.g485550 -> cplx_x(1340)  (cytosol)

7569. enzymeForm_HMGL_cplx_x(1340)
   1.62758 cplx_x(1340) -> enzyme_HMGL  (cytosol)

7570. enzymeForm_HMGL_rev_cplx_x(1340)
   1.62758 cplx_x(1340) -> enzyme_HMGL_rev  (cytosol)

7571. cplxForm_x(1342)x(1341)
   protein_Cre03.g181200 + protein_Cre06.g278098 -> cplx_x(1342)x(1341)  (cytosol)

7572. enzymeForm_MCTC_cplx_x(1342)x(1341)
   0.580715 cplx_x(1342)x(1341) -> enzyme_MCTC  (cytosol)

7573. enzymeForm_MCTC_rev_cplx_x(1342)x(1341)
   0.580715 cplx_x(1342)x(1341) -> enzyme_MCTC_rev  (cytosol)

7574. cplxForm_x(1343)
   protein_Cre16.g678850 -> cplx_x(1343)  (cytosol)

7575. enzymeForm_MHGS_cplx_x(1343)
   0.978614 cplx_x(1343) -> enzyme_MHGS  (cytosol)

7576. enzymeForm_MHGS_rev_cplx_x(1343)
   0.978614 cplx_x(1343) -> enzyme_MHGS_rev  (cytosol)

7577. cplxForm_x(1345)x(1344)
   protein_Cre06.g311050 + protein_Cre12.g539900 -> cplx_x(1345)x(1344)  (cytosol)

7578. enzymeForm_MOD_cplx_x(1345)x(1344)
   0.779157 cplx_x(1345)x(1344) -> enzyme_MOD  (cytosol)

7579. enzymeForm_MOD_rev_cplx_x(1345)x(1344)
   0.779157 cplx_x(1345)x(1344) -> enzyme_MOD_rev  (cytosol)

7580. enzymeForm_MOD_2mbdhl_cplx_x(1345)x(1344)
   0.779157 cplx_x(1345)x(1344) -> enzyme_MOD_2mbdhl  (cytosol)

7581. enzymeForm_MOD_2mbdhl_rev_cplx_x(1345)x(1344)
   0.779157 cplx_x(1345)x(1344) -> enzyme_MOD_2mbdhl_rev  (cytosol)

7582. enzymeForm_MOD_2mhop_cplx_x(1345)x(1344)
   0.779157 cplx_x(1345)x(1344) -> enzyme_MOD_2mhop  (cytosol)

7583. enzymeForm_MOD_2mhop_rev_cplx_x(1345)x(1344)
   0.779157 cplx_x(1345)x(1344) -> enzyme_MOD_2mhop_rev  (cytosol)

7584. enzymeForm_MOD_3mhtpp_cplx_x(1345)x(1344)
   0.779157 cplx_x(1345)x(1344) -> enzyme_MOD_3mhtpp  (cytosol)

7585. enzymeForm_MOD_3mhtpp_rev_cplx_x(1345)x(1344)
   0.779157 cplx_x(1345)x(1344) -> enzyme_MOD_3mhtpp_rev  (cytosol)

7586. enzymeForm_MOD_3mop_cplx_x(1345)x(1344)
   0.779157 cplx_x(1345)x(1344) -> enzyme_MOD_3mop  (cytosol)

7587. enzymeForm_MOD_3mop_rev_cplx_x(1345)x(1344)
   0.779157 cplx_x(1345)x(1344) -> enzyme_MOD_3mop_rev  (cytosol)

7588. enzymeForm_MOD_4mop_cplx_x(1345)x(1344)
   0.779157 cplx_x(1345)x(1344) -> enzyme_MOD_4mop  (cytosol)

7589. enzymeForm_MOD_4mop_rev_cplx_x(1345)x(1344)
   0.779157 cplx_x(1345)x(1344) -> enzyme_MOD_4mop_rev  (cytosol)

7590. cplxForm_x(1344)
   protein_Cre06.g311050 -> cplx_x(1344)  (cytosol)

7591. enzymeForm_OIVD3m_cplx_x(1344)
   1.54985 cplx_x(1344) -> enzyme_OIVD3m  (cytosol)

7592. enzymeForm_OIVD3m_rev_cplx_x(1344)
   1.54985 cplx_x(1344) -> enzyme_OIVD3m_rev  (cytosol)

7593. cplxForm_x(1345)
   protein_Cre12.g539900 -> cplx_x(1345)  (cytosol)

7594. enzymeForm_OIVD3m_cplx_x(1345)
   1.14254 cplx_x(1345) -> enzyme_OIVD3m  (cytosol)

7595. enzymeForm_OIVD3m_rev_cplx_x(1345)
   1.14254 cplx_x(1345) -> enzyme_OIVD3m_rev  (cytosol)

7596. cplxForm_x(1347)
   protein_Cre11.g467622 -> cplx_x(1347)  (cytosol)

7597. enzymeForm_PYDXOR_cplx_x(1347)
   1.62911 cplx_x(1347) -> enzyme_PYDXOR  (cytosol)

7598. enzymeForm_PYDXOR_rev_cplx_x(1347)
   1.62911 cplx_x(1347) -> enzyme_PYDXOR_rev  (cytosol)

7599. cplxForm_x(1348)
   protein_Cre02.g095100 -> cplx_x(1348)  (cytosol)

7600. enzymeForm_PDX5POi_cplx_x(1348)
   3.02279 cplx_x(1348) -> enzyme_PDX5POi  (cytosol)

7601. enzymeForm_PDX5POi_rev_cplx_x(1348)
   3.02279 cplx_x(1348) -> enzyme_PDX5POi_rev  (cytosol)

7602. enzymeForm_PYAM5PO_cplx_x(1348)
   3.02279 cplx_x(1348) -> enzyme_PYAM5PO  (cytosol)

7603. enzymeForm_PYAM5PO_rev_cplx_x(1348)
   3.02279 cplx_x(1348) -> enzyme_PYAM5PO_rev  (cytosol)

7604. enzymeForm_PYDXNO_cplx_x(1348)
   3.02279 cplx_x(1348) -> enzyme_PYDXNO  (cytosol)

7605. enzymeForm_PYDXNO_rev_cplx_x(1348)
   3.02279 cplx_x(1348) -> enzyme_PYDXNO_rev  (cytosol)

7606. enzymeForm_PYDXO_cplx_x(1348)
   3.02279 cplx_x(1348) -> enzyme_PYDXO  (cytosol)

7607. enzymeForm_PYDXO_rev_cplx_x(1348)
   3.02279 cplx_x(1348) -> enzyme_PYDXO_rev  (cytosol)

7608. cplxForm_x(1349)
   protein_Cre08.g378200 -> cplx_x(1349)  (cytosol)

7609. enzymeForm_PDX5POi_cplx_x(1349)
   1.22105 cplx_x(1349) -> enzyme_PDX5POi  (cytosol)

7610. enzymeForm_PDX5POi_rev_cplx_x(1349)
   1.22105 cplx_x(1349) -> enzyme_PDX5POi_rev  (cytosol)

7611. enzymeForm_PYAM5PO_cplx_x(1349)
   1.22105 cplx_x(1349) -> enzyme_PYAM5PO  (cytosol)

7612. enzymeForm_PYAM5PO_rev_cplx_x(1349)
   1.22105 cplx_x(1349) -> enzyme_PYAM5PO_rev  (cytosol)

7613. enzymeForm_PYDXNO_cplx_x(1349)
   1.22105 cplx_x(1349) -> enzyme_PYDXNO  (cytosol)

7614. enzymeForm_PYDXNO_rev_cplx_x(1349)
   1.22105 cplx_x(1349) -> enzyme_PYDXNO_rev  (cytosol)

7615. enzymeForm_PYDXO_cplx_x(1349)
   1.22105 cplx_x(1349) -> enzyme_PYDXO  (cytosol)

7616. enzymeForm_PYDXO_rev_cplx_x(1349)
   1.22105 cplx_x(1349) -> enzyme_PYDXO_rev  (cytosol)

7617. cplxForm_x(1351)
   protein_Cre10.g438100 -> cplx_x(1351)  (cytosol)

7618. enzymeForm_PDXPP_cplx_x(1351)
   1.76753 cplx_x(1351) -> enzyme_PDXPP  (cytosol)

7619. enzymeForm_PDXPP_rev_cplx_x(1351)
   1.76753 cplx_x(1351) -> enzyme_PDXPP_rev  (cytosol)

7620. enzymeForm_PYAMPP_cplx_x(1351)
   1.76753 cplx_x(1351) -> enzyme_PYAMPP  (cytosol)

7621. enzymeForm_PYAMPP_rev_cplx_x(1351)
   1.76753 cplx_x(1351) -> enzyme_PYAMPP_rev  (cytosol)

7622. enzymeForm_PYDXPP_cplx_x(1351)
   1.76753 cplx_x(1351) -> enzyme_PYDXPP  (cytosol)

7623. enzymeForm_PYDXPP_rev_cplx_x(1351)
   1.76753 cplx_x(1351) -> enzyme_PYDXPP_rev  (cytosol)

7624. cplxForm_x(1350)
   protein_Cre06.g271400 -> cplx_x(1350)  (cytosol)

7625. enzymeForm_PDXPP_cplx_x(1350)
   1.64486 cplx_x(1350) -> enzyme_PDXPP  (cytosol)

7626. enzymeForm_PDXPP_rev_cplx_x(1350)
   1.64486 cplx_x(1350) -> enzyme_PDXPP_rev  (cytosol)

7627. enzymeForm_PYAMPP_cplx_x(1350)
   1.64486 cplx_x(1350) -> enzyme_PYAMPP  (cytosol)

7628. enzymeForm_PYAMPP_rev_cplx_x(1350)
   1.64486 cplx_x(1350) -> enzyme_PYAMPP_rev  (cytosol)

7629. enzymeForm_PYDXPP_cplx_x(1350)
   1.64486 cplx_x(1350) -> enzyme_PYDXPP  (cytosol)

7630. enzymeForm_PYDXPP_rev_cplx_x(1350)
   1.64486 cplx_x(1350) -> enzyme_PYDXPP_rev  (cytosol)

7631. cplxForm_x(1352)
   protein_Cre03.g173800 -> cplx_x(1352)  (cytosol)

7632. enzymeForm_PYDAMK_cplx_x(1352)
   1.31779 cplx_x(1352) -> enzyme_PYDAMK  (cytosol)

7633. enzymeForm_PYDAMK_rev_cplx_x(1352)
   1.31779 cplx_x(1352) -> enzyme_PYDAMK_rev  (cytosol)

7634. enzymeForm_PYDXK_cplx_x(1352)
   1.31779 cplx_x(1352) -> enzyme_PYDXK  (cytosol)

7635. enzymeForm_PYDXK_rev_cplx_x(1352)
   1.31779 cplx_x(1352) -> enzyme_PYDXK_rev  (cytosol)

7636. enzymeForm_PYDXNK_cplx_x(1352)
   1.31779 cplx_x(1352) -> enzyme_PYDXNK  (cytosol)

7637. enzymeForm_PYDXNK_rev_cplx_x(1352)
   1.31779 cplx_x(1352) -> enzyme_PYDXNK_rev  (cytosol)

7638. cplxForm_x(1354)x(1353)
   protein_Cre03.g167051 + protein_Cre15.g643550 -> cplx_x(1354)x(1353)  (cytosol)

7639. enzymeForm_PYDXS_cplx_x(1354)x(1353)
   1.13264 cplx_x(1354)x(1353) -> enzyme_PYDXS  (cytosol)

7640. enzymeForm_PYDXS_rev_cplx_x(1354)x(1353)
   1.13264 cplx_x(1354)x(1353) -> enzyme_PYDXS_rev  (cytosol)

7641. cplxForm_x(180)
   8 protein_ChreCp049 -> cplx_x(180)  (cytosol)

7642. enzymeForm_NanoG0460_chl_cplx_x(180)
   0.262735 cplx_x(180) -> enzyme_NanoG0460_chl  (cytosol)

7643. enzymeForm_NanoG0460_chl_rev_cplx_x(180)
   0.262735 cplx_x(180) -> enzyme_NanoG0460_chl_rev  (cytosol)

7644. enzymeForm_NanoG0589_chl_cplx_x(180)
   0.262735 cplx_x(180) -> enzyme_NanoG0589_chl  (cytosol)

7645. enzymeForm_NanoG0589_chl_rev_cplx_x(180)
   0.262735 cplx_x(180) -> enzyme_NanoG0589_chl_rev  (cytosol)

7646. cplxForm_x(180)x(182)
   8 protein_ChreCp049 + 8 protein_Cre02.g120150 -> cplx_x(180)x(182)  (cytosol)

7647. enzymeForm_NanoG0460_chl_cplx_x(180)x(182)
   0.20491 cplx_x(180)x(182) -> enzyme_NanoG0460_chl  (cytosol)

7648. enzymeForm_NanoG0460_chl_rev_cplx_x(180)x(182)
   0.20491 cplx_x(180)x(182) -> enzyme_NanoG0460_chl_rev  (cytosol)

7649. enzymeForm_NanoG0589_chl_cplx_x(180)x(182)
   0.20491 cplx_x(180)x(182) -> enzyme_NanoG0589_chl  (cytosol)

7650. enzymeForm_NanoG0589_chl_rev_cplx_x(180)x(182)
   0.20491 cplx_x(180)x(182) -> enzyme_NanoG0589_chl_rev  (cytosol)

7651. cplxForm_x(862)x(860)x(1470)x(858)x(1476)x(848)x(1472)x(1481)x(1489)x(1480)x(1479)x(1471)x(859)x(852)x(854)x(828)x(839)x(825)x(829)x(837)x(834)x(827)x(832)x(838)x(831)x(836)x(845)x(830)
   2 protein_ChreCp004 + 2 protein_ChreCp026 + 2 protein_ChreCp027 + 2 protein_ChreCp029 + 2 protein_ChreCp031 + 2 protein_ChreCp032 + 2 protein_ChreCp040 + 2 protein_ChreCp044 + 2 protein_ChreCp057 + 2 protein_ChreCp063 + 2 protein_ChreCp064 + 2 protein_ChreCp066 + 2 protein_Cre06.g261000 + protein_Cre06.g283950 + protein_Cre08.g372450 + 3 protein_Cre09.g396213 + protein_Cre12.g548400 + protein_Cre12.g550850 + protein_Cre16.g673650 + protein_Cre17.g720250 + protein_Cre01.g066917 + protein_Cre02.g110750 + protein_Cre03.g156900 + protein_Cre04.g232104 + protein_Cre06.g284200 + protein_Cre06.g284250 + protein_Cre06.g285250 + protein_Cre12.g548950 -> cplx_x(862)x(860)x(1470)x(858)x(1476)x(848)x(1472)x(1481)x(1489)x(1480)x(1479)x(1471)x(859)x(852)x(854)x(828)x(839)x(825)x(829)x(837)x(834)x(827)x(832)x(838)x(831)x(836)x(845)x(830)  (cytosol)

7652. enzymeForm_S0S1_chl_cplx_x(862)x(860)x(1470)x(858)x(1476)x(848)x(1472)x(1481)x(1489)x(1480)x(1479)x(1471)x(859)x(852)x(854)x(828)x(839)x(825)x(829)x(837)x(834)x(827)x(832)x(838)x(831)x(836)x(845)x(830)
   0.138915 cplx_x(862)x(860)x(1470)x(858)x(1476)x(848)x(1472)x(1481)x(1489)x(1480)x(1479)x(1471)x(859)x(852)x(854)x(828)x(839)x(825)x(829)x(837)x(834)x(827)x(832)x(838)x(831)x(836)x(845)x(830) -> enzyme_S0S1_chl  (cytosol)

7653. enzymeForm_S0S1_chl_rev_cplx_x(862)x(860)x(1470)x(858)x(1476)x(848)x(1472)x(1481)x(1489)x(1480)x(1479)x(1471)x(859)x(852)x(854)x(828)x(839)x(825)x(829)x(837)x(834)x(827)x(832)x(838)x(831)x(836)x(845)x(830)
   0.138915 cplx_x(862)x(860)x(1470)x(858)x(1476)x(848)x(1472)x(1481)x(1489)x(1480)x(1479)x(1471)x(859)x(852)x(854)x(828)x(839)x(825)x(829)x(837)x(834)x(827)x(832)x(838)x(831)x(836)x(845)x(830) -> enzyme_S0S1_chl_rev  (cytosol)

7654. enzymeForm_S1S2_chl_cplx_x(862)x(860)x(1470)x(858)x(1476)x(848)x(1472)x(1481)x(1489)x(1480)x(1479)x(1471)x(859)x(852)x(854)x(828)x(839)x(825)x(829)x(837)x(834)x(827)x(832)x(838)x(831)x(836)x(845)x(830)
   0.138915 cplx_x(862)x(860)x(1470)x(858)x(1476)x(848)x(1472)x(1481)x(1489)x(1480)x(1479)x(1471)x(859)x(852)x(854)x(828)x(839)x(825)x(829)x(837)x(834)x(827)x(832)x(838)x(831)x(836)x(845)x(830) -> enzyme_S1S2_chl  (cytosol)

7655. enzymeForm_S1S2_chl_rev_cplx_x(862)x(860)x(1470)x(858)x(1476)x(848)x(1472)x(1481)x(1489)x(1480)x(1479)x(1471)x(859)x(852)x(854)x(828)x(839)x(825)x(829)x(837)x(834)x(827)x(832)x(838)x(831)x(836)x(845)x(830)
   0.138915 cplx_x(862)x(860)x(1470)x(858)x(1476)x(848)x(1472)x(1481)x(1489)x(1480)x(1479)x(1471)x(859)x(852)x(854)x(828)x(839)x(825)x(829)x(837)x(834)x(827)x(832)x(838)x(831)x(836)x(845)x(830) -> enzyme_S1S2_chl_rev  (cytosol)

7656. enzymeForm_S2S3_chl_cplx_x(862)x(860)x(1470)x(858)x(1476)x(848)x(1472)x(1481)x(1489)x(1480)x(1479)x(1471)x(859)x(852)x(854)x(828)x(839)x(825)x(829)x(837)x(834)x(827)x(832)x(838)x(831)x(836)x(845)x(830)
   0.138915 cplx_x(862)x(860)x(1470)x(858)x(1476)x(848)x(1472)x(1481)x(1489)x(1480)x(1479)x(1471)x(859)x(852)x(854)x(828)x(839)x(825)x(829)x(837)x(834)x(827)x(832)x(838)x(831)x(836)x(845)x(830) -> enzyme_S2S3_chl  (cytosol)

7657. enzymeForm_S2S3_chl_rev_cplx_x(862)x(860)x(1470)x(858)x(1476)x(848)x(1472)x(1481)x(1489)x(1480)x(1479)x(1471)x(859)x(852)x(854)x(828)x(839)x(825)x(829)x(837)x(834)x(827)x(832)x(838)x(831)x(836)x(845)x(830)
   0.138915 cplx_x(862)x(860)x(1470)x(858)x(1476)x(848)x(1472)x(1481)x(1489)x(1480)x(1479)x(1471)x(859)x(852)x(854)x(828)x(839)x(825)x(829)x(837)x(834)x(827)x(832)x(838)x(831)x(836)x(845)x(830) -> enzyme_S2S3_chl_rev  (cytosol)

7658. enzymeForm_S3S4_chl_cplx_x(862)x(860)x(1470)x(858)x(1476)x(848)x(1472)x(1481)x(1489)x(1480)x(1479)x(1471)x(859)x(852)x(854)x(828)x(839)x(825)x(829)x(837)x(834)x(827)x(832)x(838)x(831)x(836)x(845)x(830)
   0.138915 cplx_x(862)x(860)x(1470)x(858)x(1476)x(848)x(1472)x(1481)x(1489)x(1480)x(1479)x(1471)x(859)x(852)x(854)x(828)x(839)x(825)x(829)x(837)x(834)x(827)x(832)x(838)x(831)x(836)x(845)x(830) -> enzyme_S3S4_chl  (cytosol)

7659. enzymeForm_S3S4_chl_rev_cplx_x(862)x(860)x(1470)x(858)x(1476)x(848)x(1472)x(1481)x(1489)x(1480)x(1479)x(1471)x(859)x(852)x(854)x(828)x(839)x(825)x(829)x(837)x(834)x(827)x(832)x(838)x(831)x(836)x(845)x(830)
   0.138915 cplx_x(862)x(860)x(1470)x(858)x(1476)x(848)x(1472)x(1481)x(1489)x(1480)x(1479)x(1471)x(859)x(852)x(854)x(828)x(839)x(825)x(829)x(837)x(834)x(827)x(832)x(838)x(831)x(836)x(845)x(830) -> enzyme_S3S4_chl_rev  (cytosol)

7660. enzymeForm_S4S0_chl_cplx_x(862)x(860)x(1470)x(858)x(1476)x(848)x(1472)x(1481)x(1489)x(1480)x(1479)x(1471)x(859)x(852)x(854)x(828)x(839)x(825)x(829)x(837)x(834)x(827)x(832)x(838)x(831)x(836)x(845)x(830)
   0.138915 cplx_x(862)x(860)x(1470)x(858)x(1476)x(848)x(1472)x(1481)x(1489)x(1480)x(1479)x(1471)x(859)x(852)x(854)x(828)x(839)x(825)x(829)x(837)x(834)x(827)x(832)x(838)x(831)x(836)x(845)x(830) -> enzyme_S4S0_chl  (cytosol)

7661. enzymeForm_S4S0_chl_rev_cplx_x(862)x(860)x(1470)x(858)x(1476)x(848)x(1472)x(1481)x(1489)x(1480)x(1479)x(1471)x(859)x(852)x(854)x(828)x(839)x(825)x(829)x(837)x(834)x(827)x(832)x(838)x(831)x(836)x(845)x(830)
   0.138915 cplx_x(862)x(860)x(1470)x(858)x(1476)x(848)x(1472)x(1481)x(1489)x(1480)x(1479)x(1471)x(859)x(852)x(854)x(828)x(839)x(825)x(829)x(837)x(834)x(827)x(832)x(838)x(831)x(836)x(845)x(830) -> enzyme_S4S0_chl_rev  (cytosol)

7662. enzymeForm_P680P_chl_cplx_x(862)x(860)x(1470)x(858)x(1476)x(848)x(1472)x(1481)x(1489)x(1480)x(1479)x(1471)x(859)x(852)x(854)x(828)x(839)x(825)x(829)x(837)x(834)x(827)x(832)x(838)x(831)x(836)x(845)x(830)
   0.138915 cplx_x(862)x(860)x(1470)x(858)x(1476)x(848)x(1472)x(1481)x(1489)x(1480)x(1479)x(1471)x(859)x(852)x(854)x(828)x(839)x(825)x(829)x(837)x(834)x(827)x(832)x(838)x(831)x(836)x(845)x(830) -> enzyme_P680P_chl  (cytosol)

7663. enzymeForm_P680P_chl_rev_cplx_x(862)x(860)x(1470)x(858)x(1476)x(848)x(1472)x(1481)x(1489)x(1480)x(1479)x(1471)x(859)x(852)x(854)x(828)x(839)x(825)x(829)x(837)x(834)x(827)x(832)x(838)x(831)x(836)x(845)x(830)
   0.138915 cplx_x(862)x(860)x(1470)x(858)x(1476)x(848)x(1472)x(1481)x(1489)x(1480)x(1479)x(1471)x(859)x(852)x(854)x(828)x(839)x(825)x(829)x(837)x(834)x(827)x(832)x(838)x(831)x(836)x(845)x(830) -> enzyme_P680P_chl_rev  (cytosol)

7664. enzymeForm_YZP680_chl_cplx_x(862)x(860)x(1470)x(858)x(1476)x(848)x(1472)x(1481)x(1489)x(1480)x(1479)x(1471)x(859)x(852)x(854)x(828)x(839)x(825)x(829)x(837)x(834)x(827)x(832)x(838)x(831)x(836)x(845)x(830)
   0.138915 cplx_x(862)x(860)x(1470)x(858)x(1476)x(848)x(1472)x(1481)x(1489)x(1480)x(1479)x(1471)x(859)x(852)x(854)x(828)x(839)x(825)x(829)x(837)x(834)x(827)x(832)x(838)x(831)x(836)x(845)x(830) -> enzyme_YZP680_chl  (cytosol)

7665. enzymeForm_YZP680_chl_rev_cplx_x(862)x(860)x(1470)x(858)x(1476)x(848)x(1472)x(1481)x(1489)x(1480)x(1479)x(1471)x(859)x(852)x(854)x(828)x(839)x(825)x(829)x(837)x(834)x(827)x(832)x(838)x(831)x(836)x(845)x(830)
   0.138915 cplx_x(862)x(860)x(1470)x(858)x(1476)x(848)x(1472)x(1481)x(1489)x(1480)x(1479)x(1471)x(859)x(852)x(854)x(828)x(839)x(825)x(829)x(837)x(834)x(827)x(832)x(838)x(831)x(836)x(845)x(830) -> enzyme_YZP680_chl_rev  (cytosol)

7666. enzymeForm_PQA_chl_cplx_x(862)x(860)x(1470)x(858)x(1476)x(848)x(1472)x(1481)x(1489)x(1480)x(1479)x(1471)x(859)x(852)x(854)x(828)x(839)x(825)x(829)x(837)x(834)x(827)x(832)x(838)x(831)x(836)x(845)x(830)
   0.138915 cplx_x(862)x(860)x(1470)x(858)x(1476)x(848)x(1472)x(1481)x(1489)x(1480)x(1479)x(1471)x(859)x(852)x(854)x(828)x(839)x(825)x(829)x(837)x(834)x(827)x(832)x(838)x(831)x(836)x(845)x(830) -> enzyme_PQA_chl  (cytosol)

7667. enzymeForm_PQA_chl_rev_cplx_x(862)x(860)x(1470)x(858)x(1476)x(848)x(1472)x(1481)x(1489)x(1480)x(1479)x(1471)x(859)x(852)x(854)x(828)x(839)x(825)x(829)x(837)x(834)x(827)x(832)x(838)x(831)x(836)x(845)x(830)
   0.138915 cplx_x(862)x(860)x(1470)x(858)x(1476)x(848)x(1472)x(1481)x(1489)x(1480)x(1479)x(1471)x(859)x(852)x(854)x(828)x(839)x(825)x(829)x(837)x(834)x(827)x(832)x(838)x(831)x(836)x(845)x(830) -> enzyme_PQA_chl_rev  (cytosol)

7668. enzymeForm_QAQB1_chl_cplx_x(862)x(860)x(1470)x(858)x(1476)x(848)x(1472)x(1481)x(1489)x(1480)x(1479)x(1471)x(859)x(852)x(854)x(828)x(839)x(825)x(829)x(837)x(834)x(827)x(832)x(838)x(831)x(836)x(845)x(830)
   0.138915 cplx_x(862)x(860)x(1470)x(858)x(1476)x(848)x(1472)x(1481)x(1489)x(1480)x(1479)x(1471)x(859)x(852)x(854)x(828)x(839)x(825)x(829)x(837)x(834)x(827)x(832)x(838)x(831)x(836)x(845)x(830) -> enzyme_QAQB1_chl  (cytosol)

7669. enzymeForm_QAQB1_chl_rev_cplx_x(862)x(860)x(1470)x(858)x(1476)x(848)x(1472)x(1481)x(1489)x(1480)x(1479)x(1471)x(859)x(852)x(854)x(828)x(839)x(825)x(829)x(837)x(834)x(827)x(832)x(838)x(831)x(836)x(845)x(830)
   0.138915 cplx_x(862)x(860)x(1470)x(858)x(1476)x(848)x(1472)x(1481)x(1489)x(1480)x(1479)x(1471)x(859)x(852)x(854)x(828)x(839)x(825)x(829)x(837)x(834)x(827)x(832)x(838)x(831)x(836)x(845)x(830) -> enzyme_QAQB1_chl_rev  (cytosol)

7670. enzymeForm_QAQB2_chl_cplx_x(862)x(860)x(1470)x(858)x(1476)x(848)x(1472)x(1481)x(1489)x(1480)x(1479)x(1471)x(859)x(852)x(854)x(828)x(839)x(825)x(829)x(837)x(834)x(827)x(832)x(838)x(831)x(836)x(845)x(830)
   0.138915 cplx_x(862)x(860)x(1470)x(858)x(1476)x(848)x(1472)x(1481)x(1489)x(1480)x(1479)x(1471)x(859)x(852)x(854)x(828)x(839)x(825)x(829)x(837)x(834)x(827)x(832)x(838)x(831)x(836)x(845)x(830) -> enzyme_QAQB2_chl  (cytosol)

7671. enzymeForm_QAQB2_chl_rev_cplx_x(862)x(860)x(1470)x(858)x(1476)x(848)x(1472)x(1481)x(1489)x(1480)x(1479)x(1471)x(859)x(852)x(854)x(828)x(839)x(825)x(829)x(837)x(834)x(827)x(832)x(838)x(831)x(836)x(845)x(830)
   0.138915 cplx_x(862)x(860)x(1470)x(858)x(1476)x(848)x(1472)x(1481)x(1489)x(1480)x(1479)x(1471)x(859)x(852)x(854)x(828)x(839)x(825)x(829)x(837)x(834)x(827)x(832)x(838)x(831)x(836)x(845)x(830) -> enzyme_QAQB2_chl_rev  (cytosol)

7672. enzymeForm_QBPQH2_chl_cplx_x(862)x(860)x(1470)x(858)x(1476)x(848)x(1472)x(1481)x(1489)x(1480)x(1479)x(1471)x(859)x(852)x(854)x(828)x(839)x(825)x(829)x(837)x(834)x(827)x(832)x(838)x(831)x(836)x(845)x(830)
   0.138915 cplx_x(862)x(860)x(1470)x(858)x(1476)x(848)x(1472)x(1481)x(1489)x(1480)x(1479)x(1471)x(859)x(852)x(854)x(828)x(839)x(825)x(829)x(837)x(834)x(827)x(832)x(838)x(831)x(836)x(845)x(830) -> enzyme_QBPQH2_chl  (cytosol)

7673. enzymeForm_QBPQH2_chl_rev_cplx_x(862)x(860)x(1470)x(858)x(1476)x(848)x(1472)x(1481)x(1489)x(1480)x(1479)x(1471)x(859)x(852)x(854)x(828)x(839)x(825)x(829)x(837)x(834)x(827)x(832)x(838)x(831)x(836)x(845)x(830)
   0.138915 cplx_x(862)x(860)x(1470)x(858)x(1476)x(848)x(1472)x(1481)x(1489)x(1480)x(1479)x(1471)x(859)x(852)x(854)x(828)x(839)x(825)x(829)x(837)x(834)x(827)x(832)x(838)x(831)x(836)x(845)x(830) -> enzyme_QBPQH2_chl_rev  (cytosol)

7674. enzymeForm_PQPSII_chl_cplx_x(862)x(860)x(1470)x(858)x(1476)x(848)x(1472)x(1481)x(1489)x(1480)x(1479)x(1471)x(859)x(852)x(854)x(828)x(839)x(825)x(829)x(837)x(834)x(827)x(832)x(838)x(831)x(836)x(845)x(830)
   0.138915 cplx_x(862)x(860)x(1470)x(858)x(1476)x(848)x(1472)x(1481)x(1489)x(1480)x(1479)x(1471)x(859)x(852)x(854)x(828)x(839)x(825)x(829)x(837)x(834)x(827)x(832)x(838)x(831)x(836)x(845)x(830) -> enzyme_PQPSII_chl  (cytosol)

7675. enzymeForm_PQPSII_chl_rev_cplx_x(862)x(860)x(1470)x(858)x(1476)x(848)x(1472)x(1481)x(1489)x(1480)x(1479)x(1471)x(859)x(852)x(854)x(828)x(839)x(825)x(829)x(837)x(834)x(827)x(832)x(838)x(831)x(836)x(845)x(830)
   0.138915 cplx_x(862)x(860)x(1470)x(858)x(1476)x(848)x(1472)x(1481)x(1489)x(1480)x(1479)x(1471)x(859)x(852)x(854)x(828)x(839)x(825)x(829)x(837)x(834)x(827)x(832)x(838)x(831)x(836)x(845)x(830) -> enzyme_PQPSII_chl_rev  (cytosol)

7676. cplxForm_x(821)x(819)x(818)x(811)x(815)x(806)x(822)x(812)x(808)x(805)x(824)x(813)x(820)x(816)x(801)x(802)x(803)
   protein_ChreCp019 + protein_ChreCp048 + protein_ChreCp061 + protein_Cre02.g082500 + protein_Cre03.g165100 + protein_Cre05.g238332 + protein_Cre06.g283050 + protein_Cre07.g330250 + protein_Cre07.g334550 + protein_Cre09.g412100 + protein_Cre10.g420350 + protein_Cre10.g452050 + protein_Cre11.g467573 + protein_Cre12.g486300 + protein_Cre12.g508750 + protein_Cre12.g560950 + protein_Cre17.g724300 -> cplx_x(821)x(819)x(818)x(811)x(815)x(806)x(822)x(812)x(808)x(805)x(824)x(813)x(820)x(816)x(801)x(802)x(803)  (cytosol)

7677. enzymeForm_P700A0_chl_cplx_x(821)x(819)x(818)x(811)x(815)x(806)x(822)x(812)x(808)x(805)x(824)x(813)x(820)x(816)x(801)x(802)x(803)
   0.257136 cplx_x(821)x(819)x(818)x(811)x(815)x(806)x(822)x(812)x(808)x(805)x(824)x(813)x(820)x(816)x(801)x(802)x(803) -> enzyme_P700A0_chl  (cytosol)

7678. enzymeForm_P700A0_chl_rev_cplx_x(821)x(819)x(818)x(811)x(815)x(806)x(822)x(812)x(808)x(805)x(824)x(813)x(820)x(816)x(801)x(802)x(803)
   0.257136 cplx_x(821)x(819)x(818)x(811)x(815)x(806)x(822)x(812)x(808)x(805)x(824)x(813)x(820)x(816)x(801)x(802)x(803) -> enzyme_P700A0_chl_rev  (cytosol)

7679. enzymeForm_PCP700_chl_cplx_x(821)x(819)x(818)x(811)x(815)x(806)x(822)x(812)x(808)x(805)x(824)x(813)x(820)x(816)x(801)x(802)x(803)
   0.257136 cplx_x(821)x(819)x(818)x(811)x(815)x(806)x(822)x(812)x(808)x(805)x(824)x(813)x(820)x(816)x(801)x(802)x(803) -> enzyme_PCP700_chl  (cytosol)

7680. enzymeForm_PCP700_chl_rev_cplx_x(821)x(819)x(818)x(811)x(815)x(806)x(822)x(812)x(808)x(805)x(824)x(813)x(820)x(816)x(801)x(802)x(803)
   0.257136 cplx_x(821)x(819)x(818)x(811)x(815)x(806)x(822)x(812)x(808)x(805)x(824)x(813)x(820)x(816)x(801)x(802)x(803) -> enzyme_PCP700_chl_rev  (cytosol)

7681. enzymeForm_A0A1_chl_cplx_x(821)x(819)x(818)x(811)x(815)x(806)x(822)x(812)x(808)x(805)x(824)x(813)x(820)x(816)x(801)x(802)x(803)
   0.257136 cplx_x(821)x(819)x(818)x(811)x(815)x(806)x(822)x(812)x(808)x(805)x(824)x(813)x(820)x(816)x(801)x(802)x(803) -> enzyme_A0A1_chl  (cytosol)

7682. enzymeForm_A0A1_chl_rev_cplx_x(821)x(819)x(818)x(811)x(815)x(806)x(822)x(812)x(808)x(805)x(824)x(813)x(820)x(816)x(801)x(802)x(803)
   0.257136 cplx_x(821)x(819)x(818)x(811)x(815)x(806)x(822)x(812)x(808)x(805)x(824)x(813)x(820)x(816)x(801)x(802)x(803) -> enzyme_A0A1_chl_rev  (cytosol)